One subsystem of KBase model GCF_000012665.1, a genome-scale metabolic model of Oleidesulfovibrio alaskensis G20: 3 reactions and 3 genes.
The model file names no subsystems; reactions are grouped by the subsystem or pathway that their identifiers have in BiGG, VMH, KEGG or MetaCyc, so a group may be only a fragment of its pathway.

1. UDP-N-acetylmuramate:L-alanine ligase (ADP-forming), EC 6.3.2.8
   ATP + L-Alanine + UDP-MurNAc -> ADP + Phosphate + H+ + UDP-N-acetylmuramoyl-L-alanine  (cytosol)
   Genes: DDE_RS04740

2. UDP-N-acetylmuramoyl-L-alanine:D-glutamate ligase(ADP-forming), EC 6.3.2.9
   ATP + D-Glutamate + UDP-N-acetylmuramoyl-L-alanine -> ADP + Phosphate + H+ + UDP-N-acetylmuramoyl-L-alanyl-D-glutamate  (cytosol)
   Genes: DDE_RS04725

3. glutamate racemase, EC 5.1.1.3
   L-Glutamate <-> D-Glutamate  (cytosol)
   Genes: DDE_RS12640

Genes: DDE_RS04740, DDE_RS04725, DDE_RS12640

Subsystem: D-Glutamine and D-glutamate metabolism